SRR9206304.asm1 (Gibbons-Lab/2021_microbiome_course_data): Sulfur metabolism
Organism: an organism or community that the file does not name
4 reactions and 3 genes.
The model file names no subsystems; reactions are grouped by the subsystem or pathway that their identifiers have in BiGG, VMH, KEGG or MetaCyc, so a group may be only a fragment of its pathway.

reaction | equation | compartment | EC | gene rule | PMID
Adenosine 5'-phosphosulfate reductase; | Adenosine 5'-phosphosulfate + Reduced thioredoxin → AMP + 2 H+ + Sulfite + Oxidized thioredoxin | cytosol | 1.8.4.10 | k141_42_45 or k141_51_43 | -
FMNH2 dependent monooxygenase | Reduced FMN + O2 + Taurine → Aminoacetaldehyde + FMN C17H19N4O9P + H2O + H+ + Sulfite | cytosol | - | - | -
Aminoacetaldehyde oxidation | Aminoacetaldehyde + H2O + Nicotinamide adenine dinucleotide ⇌ Glycine + 2 H+ + Nicotinamide adenine dinucleotide - reduced | cytosol | - | - | -
Sulfite reductase (menaquinol) periplasmic | 2 H+ [periplasm] + 3 Menaquinol 8 [cytosol] + Sulfite [periplasm] → 3 H2O [periplasm] + Hydrogen sulfide [periplasm] + 3 Menaquinone 8 [cytosol] | several | - | k141_184_42 | -